Biosynthesis of secondary metabolites - Trichoderma atroviride (part 2 of 3)
KEGG pathway tatv01110
Organism: Trichoderma atroviride (Eukaryotes > Fungi > Ascomycetes > Sordariomycetes)
Genes are placed on KEGG's reference pathway by orthology. The organism may not use every step.

Fusarinine C biosynthesis, ornithine => fusarinine C (module M01071, partly present)
Step 4: Anhydromevalonyl-CoA + N5-Hydroxy-L-ornithine => N5-Anhydromevalonyl-N5-hydroxy-L-ornithine. N5-Hydroxy-L-ornithine + Anhydromevalonyl-CoA <=> N5-Anhydromevalonyl-N5-hydroxy-L-ornithine + CoA (R13753, EC 2.3.1.-). Catalysed by N5-hydroxy-L-ornithine N5-transacylase: TrAtP1_012596 (25779311).
Step 5: N5-Anhydromevalonyl-N5-hydroxy-L-ornithine => Fusarinine C. 3 N5-Anhydromevalonyl-N5-hydroxy-L-ornithine <=> Fusarinine C (R13754). Catalysed by fusarinine C synthase: TrAtP1_012594 (25784263).

Neurosporaxanthin biosynthesis, fungi, lycopene => neurosporaxanthin (module M01042, partly present)
Step 1: Lycopene <=> 3,4-Dehydrolycopene. Reaction R07518. No gene is listed for this step.
Step 2: 3,4-Dehydrolycopene <=> Torulene. Reaction R10508. No gene is listed for this step.
Step 3: Torulene <=> 4'-Apo-beta,psi-caroten-4'-al. Torulene + Oxygen <=> 4'-Apo-beta,psi-caroten-4'-al + 3-Methyl-2-butenal (R09782, EC 1.13.11.59). Catalysed by torulene dioxygenase: TrAtP1_009083 (25778023), TrAtP1_006582 (25780543).
Step 4: 4'-Apo-beta,psi-caroten-4'-al <=> Neurosporaxanthin. 4'-Apo-beta,psi-caroten-4'-al + NAD+ + H2O <=> Neurosporaxanthin + NADH + H+ (R09783, EC 1.2.1.82). Catalysed by beta-apo-4'-carotenal oxygenase: TrAtP1_003214 (25777925).

Further reactions
  Cycloartenol <=> 24-Methylidenecycloartanol. Cycloartenol + S-Adenosyl-L-methionine <=> 24-Methylidenecycloartanol + S-Adenosyl-L-homocysteine (R07481, EC 2.1.1.41). Catalysed by sterol 24-C-methyltransferase: TrAtP1_002228, TrAtP1_007734.
  Obtusifoliol <=> 4alpha-Methyl-5alpha-ergosta-8,14,24(28)-trien-3beta-ol. Obtusifoliol + 3 [Reduced NADPH---hemoprotein reductase] + 3 Oxygen <=> 4alpha-Methyl-5alpha-ergosta-8,14,24(28)-trien-3beta-ol + Formate + 3 [Oxidized NADPH---hemoprotein reductase] + 4 H2O (R05731, EC 1.14.14.154). Catalysed by sterol 14alpha-demethylase: TrAtP1_007834, TrAtP1_007176.
  4alpha-Methyl-5alpha-ergosta-8,14,24(28)-trien-3beta-ol <=> 4alpha-Methylfecosterol. 4alpha-Methyl-5alpha-ergosta-8,14,24(28)-trien-3beta-ol + NADPH + H+ <=> 4alpha-Methylfecosterol + NADP+ (R07483, EC 1.3.1.70). Catalysed by Delta14-sterol reductase: TrAtP1_005065, TrAtP1_004991.
  4alpha-Methylfecosterol <=> 24-Methylenelophenol (R07484, EC 5.3.3.5). Catalysed by cholestenol Delta-isomerase: TrAtP1_008653 (25776068), TrAtP1_012397 (25785032).
  Delta7-Avenasterol <=> 5-Dehydroavenasterol. Delta7-Avenasterol + 2 Ferrocytochrome b5 + Oxygen + 2 H+ <=> 5-Dehydroavenasterol + 2 Ferricytochrome b5 + 2 H2O (R07486, EC 1.14.19.20). Catalysed by Delta7-sterol 5-desaturase: TrAtP1_009717.
  Norsolorinic acid <=> (1'S)-Averantin. (1'S)-Averantin + NADP+ <=> Norsolorinic acid + NADPH + H+ (R10309, EC 1.1.1.349). Catalysed by norsolorinic acid ketoreductase: TrAtP1_010597 (25785678), TrAtP1_005361 (25786313).
  3-Oxo-OPC8-CoA <=> OPC6-CoA. OPC6-CoA + Acetyl-CoA <=> CoA + 3-Oxo-OPC8-CoA (R07891, EC 2.3.1.16). Catalysed by acetyl-CoA acyltransferase 1: TrAtP1_007706, TrAtP1_008485, TrAtP1_003022.
  3-Oxo-OPC6-CoA <=> OPC4-CoA. OPC4-CoA + Acetyl-CoA <=> CoA + 3-Oxo-OPC6-CoA (R07895, EC 2.3.1.16). Catalysed by acetyl-CoA acyltransferase 1: TrAtP1_007706, TrAtP1_008485, TrAtP1_003022.
  3-Oxo-OPC4-CoA <=> (+)-7-Isojasmonic acid CoA. (+)-7-Isojasmonic acid CoA + Acetyl-CoA <=> CoA + 3-Oxo-OPC4-CoA (R07899, EC 2.3.1.16). Catalysed by acetyl-CoA acyltransferase 1: TrAtP1_007706, TrAtP1_008485, TrAtP1_003022.
  L-Phenylalanine <=> trans-Cinnamate. L-Phenylalanine <=> trans-Cinnamate + Ammonia (R00697, EC 4.3.1.24). Catalysed by phenylalanine ammonia-lyase: TrAtP1_002676 (25779096).
  ent-Kaurene <=> Kaur-16-en-18-ol. ent-Kaurene + [Reduced NADPH---hemoprotein reductase] + Oxygen <=> Kaur-16-en-18-ol + [Oxidized NADPH---hemoprotein reductase] + H2O (R06291, EC 1.14.14.86). Catalysed by ent-kaurene oxidase: TrAtP1_010953 (25776384).
  Kaur-16-en-18-ol <=> Kaur-16-en-18-al. Kaur-16-en-18-ol + [Reduced NADPH---hemoprotein reductase] + Oxygen <=> Kaur-16-en-18-al + [Oxidized NADPH---hemoprotein reductase] + 2 H2O (R06292, EC 1.14.14.86). Catalysed by ent-kaurene oxidase: TrAtP1_010953.
  Kaur-16-en-18-al <=> Kaur-16-en-18-oic acid. Kaur-16-en-18-al + [Reduced NADPH---hemoprotein reductase] + Oxygen <=> Kaur-16-en-18-oic acid + [Oxidized NADPH---hemoprotein reductase] + H2O (R06293, EC 1.14.14.86). Catalysed by ent-kaurene oxidase: TrAtP1_010953.
  trans-Anhydromevalonate 5-phosphate <=> Isopentenyl phosphate. trans-Anhydromevalonate 5-phosphate <=> Isopentenyl phosphate + CO2 (R12895, EC 4.1.1.126). Catalysed by flavin prenyltransferase: TrAtP1_013173 (25784320).
  4-Hydroxybenzoate + all-trans-Polyprenyl diphosphate <=> 4-Hydroxy-3-polyprenylbenzoate. all-trans-Polyprenyl diphosphate + 4-Hydroxybenzoate <=> 4-Hydroxy-3-polyprenylbenzoate + Diphosphate (R05000, EC 2.5.1.39). Catalysed by 4-hydroxybenzoate polyprenyltransferase: TrAtP1_008021 (25780772).
  4-Hydroxy-3-polyprenylbenzoate <=> 2-Polyprenylphenol. 2-Polyprenylphenol + CO2 <=> 4-Hydroxy-3-polyprenylbenzoate (R04985, EC 4.1.1.98). Catalysed by flavin prenyltransferase: TrAtP1_013173.
  2-Methoxy-6-all-trans-polyprenyl-1,4-benzoquinol <=> 5-Methoxy-2-methyl-3-(all-trans-polyprenyl)benzene-1,4-diol. S-Adenosyl-L-methionine + 2-Methoxy-6-all-trans-polyprenyl-1,4-benzoquinol <=> S-Adenosyl-L-homocysteine + 5-Methoxy-2-methyl-3-(all-trans-polyprenyl)benzene-1,4-diol (R09737, EC 2.1.1.201). Catalysed by 2-methoxy-6-polyprenyl-1,4-benzoquinol methylase: TrAtP1_003842 (25775828).
  5-Methoxy-2-methyl-3-(all-trans-polyprenyl)benzene-1,4-diol <=> 3-Demethylubiquinol. 5-Methoxy-2-methyl-3-(all-trans-polyprenyl)benzene-1,4-diol + Reduced acceptor + Oxygen <=> 3-Demethylubiquinol + Acceptor + H2O (R12067, EC 1.14.99.60). Catalysed by 3-demethoxyubiquinol 3-hydroxylase: TrAtP1_003429 (25781522).
  Tryprostatin B <=> 6-Hydroxytryprostatin B. Tryprostatin B + [Reduced NADPH---hemoprotein reductase] + Oxygen <=> 6-Hydroxytryprostatin B + [Oxidized NADPH---hemoprotein reductase] + H2O (R10321, EC 1.14.14.118). Catalysed by tryprostatin B 6-hydroxylase: TrAtP1_008909 (25784084).
  D-Fructose 6-phosphate <=> D-Mannose 6-phosphate. D-Mannose 6-phosphate <=> D-Fructose 6-phosphate (R00772, EC 5.3.1.8). Catalysed by mannose-6-phosphate isomerase: TrAtP1_007141 (25776344), TrAtP1_004402 (25785364).
  D-Mannose 6-phosphate <=> D-Mannose 1-phosphate (R01818, EC 5.4.2.8). Catalysed by phosphomannomutase: TrAtP1_004263 (25782073).
  D-Mannose 1-phosphate <=> GDP-mannose. GTP + D-Mannose 1-phosphate <=> Diphosphate + GDP-mannose (R00885, EC 2.7.7.13). Catalysed by mannose-1-phosphate guanylyltransferase: TrAtP1_002758 (25781431), TrAtP1_008890 (25781744); mannose-1-phosphate guanylyltransferase: TrAtP1_007507 (25775666).
  5-Dehydro-6-demethoxy-6-hydroxyfumagillol <=> 5-Dehydrofumagillol. S-Adenosyl-L-methionine + 5-Dehydro-6-demethoxy-6-hydroxyfumagillol <=> S-Adenosyl-L-homocysteine + 5-Dehydrofumagillol (R13123, EC 2.1.1.387). Catalysed by 5-dehydro-6-demethoxy-6-hydroxyfumagillol O-methyltransferase: TrAtP1_003105 (25778502).
  L-Methionine <=> S-Adenosyl-L-methionine. Orthophosphate + Diphosphate + S-Adenosyl-L-methionine <=> ATP + L-Methionine + H2O (R00177, EC 2.5.1.6). Catalysed by S-adenosylmethionine synthetase: TrAtP1_004482 (25782108).
  L-Tryptophan <=> Tryptamine. L-Tryptophan <=> Tryptamine + CO2 (R00685, EC 4.1.1.105, 4.1.1.28). Catalysed by aromatic-L-amino-acid/L-tryptophan decarboxylase: TrAtP1_001069 (25778400).
  Amylose <=> Starch (R02110, EC 2.4.1.18). Catalysed by 1,4-alpha-glucan branching enzyme: TrAtP1_012568 (25781339).
  Malonyl-CoA <=> 6-Methylsalicylate. Acetyl-CoA + 3 Malonyl-CoA + NADPH + H+ <=> 6-Methylsalicylate + 4 CoA + 3 CO2 + NADP+ + H2O (R07253, EC 2.3.1.165). Catalysed by 6-methylsalicylic acid synthase: TrAtP1_010563 (25784653).
  O-Acetyl-L-serine + Hydrogen sulfide <=> L-Cysteine. O-Acetyl-L-serine + Hydrogen sulfide <=> L-Cysteine + Acetate (R00897, EC 2.5.1.47). Catalysed by cysteine synthase: TrAtP1_004566 (25775936), TrAtP1_006483 (25776212), TrAtP1_007250 (25784608); O-acetylhomoserine/O-acetylserine sulfhydrylase: TrAtP1_005603 (25777383), TrAtP1_005203 (25786586).
  3-Dehydroshikimate <=> 3,4-Dihydroxybenzoate. 3-Dehydroshikimate <=> 3,4-Dihydroxybenzoate + H2O (R01627, EC 4.2.1.118). Catalysed by 3-dehydroshikimate dehydratase: TrAtP1_012342 (25785719).
  L-Histidine => Hercynine. L-Histidine + 3 S-Adenosyl-L-methionine + H+ <=> Hercynine + 3 S-Adenosyl-L-homocysteine (R01169, EC 2.1.1.44). Catalysed by L-histidine Nalpha-methyltransferase / hercynylcysteine S-oxide synthase: TrAtP1_013070 (90961242).
  trans,trans-Farnesyl diphosphate <=> ditrans,polycis-Polyprenyl diphosphate. trans,trans-Farnesyl diphosphate + n Isopentenyl diphosphate <=> ditrans,polycis-Polyprenyl diphosphate + n Diphosphate (R05556, EC 2.5.1.87). Catalysed by ditrans,polycis-polyprenyl diphosphate synthase: TrAtP1_005803 (25781252); dehydrodolichyl diphosphate syntase complex subunit NUS1: TrAtP1_003457 (25776105).
  trans,trans-Farnesyl diphosphate <=> all-trans-Hexaprenyl diphosphate. trans,trans-Farnesyl diphosphate + 3 Isopentenyl diphosphate <=> all-trans-Hexaprenyl diphosphate + 3 Diphosphate (R09245, EC 2.5.1.83). Catalysed by hexaprenyl diphosphate synthase: TrAtP1_008741 (25779678).
  trans,trans-Farnesyl diphosphate <=> S-Farnesyl protein. trans,trans-Farnesyl diphosphate + Protein-cysteine <=> S-Farnesyl protein + Diphosphate (R09844, EC 2.5.1.58). Catalysed by protein farnesyltransferase/geranylgeranyltransferase type-1 subunit alpha: TrAtP1_013370 (25785821).
  S-Farnesyl protein <=> Protein C-terminal S-farnesyl-L-cysteine. S-Farnesyl protein + H2O <=> Protein C-terminal S-farnesyl-L-cysteine + Peptide (R09845, EC 3.4.24.84). Catalysed by STE24 endopeptidase: TrAtP1_011567 (25785818); intramembrane prenyl-peptidase: TrAtP1_009800 (25778373).
  Protein C-terminal S-farnesyl-L-cysteine <=> Protein C-terminal S-farnesyl-L-cysteine methyl ester. S-Adenosyl-L-methionine + Protein C-terminal S-farnesyl-L-cysteine <=> S-Adenosyl-L-homocysteine + Protein C-terminal S-farnesyl-L-cysteine methyl ester (R04496, EC 2.1.1.100). Catalysed by protein-S-isoprenylcysteine O-methyltransferase: TrAtP1_013342 (25778647).
  Farnesylcysteine <=> 2-trans,6-trans-Farnesal. Farnesylcysteine + Oxygen + H2O <=> 2-trans,6-trans-Farnesal + L-Cysteine + Hydrogen peroxide (R09562, EC 1.8.3.5, 1.8.3.6). Catalysed by prenylcysteine oxidase / farnesylcysteine lyase: TrAtP1_008392 (90960338).
  Lanosterol <=> 4,4-Dimethyl-5alpha-cholesta-8,14,24-trien-3beta-ol. Lanosterol + 6 Reduced ferredoxin + 6 H+ + 3 Oxygen <=> 4,4-Dimethyl-5alpha-cholesta-8,14,24-trien-3beta-ol + Formate + 6 Oxidized ferredoxin + 4 H2O (R12323, EC 1.14.15.36). Catalysed by sterol 14alpha-demethylase: TrAtP1_007834, TrAtP1_007176.
  Acyl-carrier protein + Malonyl-CoA <=> Malonyl-[acyl-carrier protein]. Malonyl-CoA + Acyl-carrier protein <=> CoA + Malonyl-[acyl-carrier protein] (R01626, EC 2.3.1.39). Catalysed by [acyl-carrier-protein] S-malonyltransferase: TrAtP1_003220 (90959218).
  Acetyl-CoA + Oxaloacetate <=> Citrate. ATP + Citrate + CoA <=> ADP + Orthophosphate + Acetyl-CoA + Oxaloacetate (R00352, EC 2.3.3.8). Catalysed by ATP citrate (pro-S)-lyase: TrAtP1_004068 (25782033), TrAtP1_004071 (25782034).
  Acetyl-CoA <=> Malonyl-CoA. ATP + Acetyl-CoA + HCO3- <=> ADP + Orthophosphate + Malonyl-CoA (R00742, EC 6.4.1.2). Catalysed by acetyl-CoA carboxylase / biotin carboxylase 1: TrAtP1_005134 (25775903).
  Acetaldehyde <=> Acetate. Acetaldehyde + NAD+ + H2O <=> Acetate + NADH + H+ (R00710, EC 1.2.1.3). Catalysed by aldehyde dehydrogenase (NAD+): TrAtP1_012050 (25775016), TrAtP1_010527 (25776280), TrAtP1_005700 (25778841), TrAtP1_004868 (25780453), TrAtP1_000002 (25780951), TrAtP1_005221 (25786584).
  Acetate <=> Acetyl-CoA. ATP + Acetate + CoA <=> AMP + Diphosphate + Acetyl-CoA (R00235, EC 6.2.1.1). Catalysed by acetyl-CoA synthetase: TrAtP1_000352 (25775740).
  Propanoyl-CoA + Acetyl-CoA <=> 2-Methylacetoacetyl-CoA. Propanoyl-CoA + Acetyl-CoA <=> CoA + 2-Methylacetoacetyl-CoA (R00927, EC 2.3.1.16). Catalysed by acetyl-CoA acyltransferase 1: TrAtP1_007706, TrAtP1_008485, TrAtP1_003022.
  cis-beta-D-Glucosyl-2-hydroxycinnamate <=> cis-2-Hydroxycinnamate. cis-beta-D-Glucosyl-2-hydroxycinnamate + H2O <=> cis-2-Hydroxycinnamate + D-Glucose (R04998, EC 3.2.1.21). Catalysed by beta-glucosidase: TrAtP1_004592 (25775439), TrAtP1_008199 (25776051); beta-glucosidase: TrAtP1_012128 (25776249), TrAtP1_011557 (25776543), TrAtP1_009092 (25778565), TrAtP1_004018 (25778620), TrAtP1_004990 (25782190), TrAtP1_001275 (25783830), TrAtP1_002500 (25783863), TrAtP1_002513 (25783990), TrAtP1_005239 (25784480), TrAtP1_005284 (25785545).
  Very-long-chain acyl-CoA + Malonyl-CoA <=> Very-long-chain 3-oxoacyl-CoA. Very-long-chain acyl-CoA + Malonyl-CoA <=> Very-long-chain 3-oxoacyl-CoA + CO2 + CoA (R10825, EC 2.3.1.199). Catalysed by fatty acid elongase 3: TrAtP1_011274 (25775902), TrAtP1_005870 (25784466).
  Malonyl-CoA <=> Dodecanoyl-[acyl-carrier protein]. Malonyl-CoA + Acetyl-CoA <=> Dodecanoyl-[acyl-carrier protein] (R11671). Catalysed by 3-oxoacyl-[acyl-carrier protein] reductase: TrAtP1_000100 (25776367), TrAtP1_007431 (25779933), TrAtP1_009943 (25785242), TrAtP1_009759 (90960604); [acyl-carrier-protein] S-malonyltransferase: TrAtP1_003220.
  4-Hydroxybenzoate + all-trans-Nonaprenyl diphosphate <=> 3-Nonaprenyl-4-hydroxybenzoate. all-trans-Nonaprenyl diphosphate + 4-Hydroxybenzoate <=> Diphosphate + 3-Nonaprenyl-4-hydroxybenzoate (R07273, EC 2.5.1.39). Catalysed by 4-hydroxybenzoate polyprenyltransferase: TrAtP1_008021.
  L-Aspartate <=> Oxaloacetate. L-Aspartate + 2-Oxoglutarate <=> Oxaloacetate + L-Glutamate (R00355, EC 2.6.1.1). Catalysed by aspartate aminotransferase, chloroplastic: TrAtP1_010370; aspartate aminotransferase, cytoplasmic: TrAtP1_001628; aspartate aminotransferase, mitochondrial: TrAtP1_003806.
  Oxaloacetate <=> Phosphoenolpyruvate. ATP + Oxaloacetate <=> ADP + Phosphoenolpyruvate + CO2 (R00341, EC 4.1.1.49). Catalysed by phosphoenolpyruvate carboxykinase (ATP): TrAtP1_008564 (25775208).
  Pyruvate <=> Phosphoenolpyruvate. ATP + Pyruvate <=> ADP + Phosphoenolpyruvate (R00200, EC 2.7.1.40). Catalysed by pyruvate kinase: TrAtP1_006115 (25776534).
  Pyruvate <=> Acetyl-CoA. Pyruvate + CoA + NAD+ <=> Acetyl-CoA + CO2 + NADH + H+ (R00209, EC 1.2.1.104). Catalysed by pyruvate dehydrogenase E1 component subunit alpha: TrAtP1_012316 (25781153); pyruvate dehydrogenase E1 component subunit beta: TrAtP1_002224 (25781809); dihydrolipoyl dehydrogenase: TrAtP1_008063; pyruvate dehydrogenase E2 component (dihydrolipoyllysine-residue acetyltransferase): TrAtP1_000405 (25778361).
  4-Coumarate <=> 4-Hydroxystyrene. 4-Coumarate <=> 4-Hydroxystyrene + CO2 (R02952, EC 4.1.1.102). Catalysed by flavin prenyltransferase: TrAtP1_013173.
  Sinapyl alcohol <=> Syringyl lignin (R03919, EC 1.11.1.21). Catalysed by catalase-peroxidase: TrAtP1_007079 (25776336), TrAtP1_002802 (25786144).
  3,4-Dihydroxy-L-phenylalanine <=> Dopamine. 3,4-Dihydroxy-L-phenylalanine <=> Dopamine + CO2 (R02080, EC 4.1.1.28). Catalysed by aromatic-L-amino-acid/L-tryptophan decarboxylase: TrAtP1_001069.
  Dopamine <=> 3,4-Dihydroxyphenylacetaldehyde. Dopamine + H2O + Oxygen <=> 3,4-Dihydroxyphenylacetaldehyde + Ammonia + Hydrogen peroxide (R04300, EC 1.4.3.21, 1.4.3.4). Catalysed by monoamine oxidase: TrAtP1_009030 (25776086), TrAtP1_009186 (25784667); primary-amine oxidase: TrAtP1_002255 (25778055), TrAtP1_007046 (25778277), TrAtP1_012926 (25786203).
  L-Tyrosine <=> 3,4-Dihydroxy-L-phenylalanine. L-Tyrosine + Oxygen <=> 3,4-Dihydroxy-L-phenylalanine + H2O (R00731, EC 1.14.18.1). Catalysed by tyrosinase: TrAtP1_012215 (25776692), TrAtP1_007661 (25777593), TrAtP1_010231 (25780128).
  L-Tyrosine <=> 3-(4-Hydroxyphenyl)pyruvate. L-Tyrosine + 2-Oxoglutarate <=> 3-(4-Hydroxyphenyl)pyruvate + L-Glutamate (R00734, EC 2.6.1.1, 2.6.1.5, 2.6.1.57, 2.6.1.9). Catalysed by aspartate aminotransferase, chloroplastic: TrAtP1_010370; histidinol-phosphate aminotransferase: TrAtP1_001372; aromatic amino acid aminotransferase I / 2-aminoadipate transaminase: TrAtP1_002168, TrAtP1_003907, TrAtP1_010359; aspartate aminotransferase, cytoplasmic: TrAtP1_001628; aspartate aminotransferase, mitochondrial: TrAtP1_003806; bifunctional aspartate aminotransferase and glutamate/aspartate-prephenate aminotransferase: TrAtP1_010648.
  L-Tyrosine <=> Tyramine. L-Tyrosine <=> Tyramine + CO2 (R00736, EC 4.1.1.28). Catalysed by aromatic-L-amino-acid/L-tryptophan decarboxylase: TrAtP1_001069.
  Tyramine <=> Dopamine. Tyramine + Oxygen + NADH + H+ <=> Dopamine + NAD+ + H2O (R02383, EC 1.14.18.1). Catalysed by tyrosinase: TrAtP1_012215, TrAtP1_007661, TrAtP1_010231.
  Coniferyl alcohol <=> Guaiacyl lignin (R02596, EC 1.11.1.21). Catalysed by catalase-peroxidase: TrAtP1_007079, TrAtP1_002802.
  4-Coumaryl alcohol <=> p-Hydroxyphenyl lignin (R04007, EC 1.11.1.21). Catalysed by catalase-peroxidase: TrAtP1_007079, TrAtP1_002802.
  Geranylgeranyl diphosphate <=> all-trans-Hexaprenyl diphosphate. Geranylgeranyl diphosphate + 2 Isopentenyl diphosphate <=> all-trans-Hexaprenyl diphosphate + 2 Diphosphate (R09246, EC 2.5.1.82). Catalysed by hexaprenyl diphosphate synthase: TrAtP1_008741.
  Dimethylallyl diphosphate <=> tRNA containing 6-isopentenyladenosine. Dimethylallyl diphosphate + tRNA adenine <=> Diphosphate + tRNA containing 6-isopentenyladenosine (R01122, EC 2.5.1.75). Catalysed by tRNA dimethylallyltransferase: TrAtP1_011590 (25779367).
  Menaquinone <=> Menaquinol. Menaquinone + H+ + NADH <=> Menaquinol + NAD+ (R02964, EC 1.6.5.2). Catalysed by NAD(P)H dehydrogenase (quinone): TrAtP1_006070 (25782327).
  Phylloquinol <=> Phylloquinone. Phylloquinone + NADH + H+ <=> Phylloquinol + NAD+ (R03816, EC 1.6.5.2). Catalysed by NAD(P)H dehydrogenase (quinone): TrAtP1_006070.
  Roquefortine D <=> Roquefortine C (R12440, EC 1.-.-.-). Catalysed by gliotoxin/aspirochlorine/mycotoxins biosynthesis cytochrome P450 monooxygenase: TrAtP1_011795 (25785799).
  Histidyltryptophyldiketopiperazine <=> Dehydrohistidyltryptophyldiketopiperazine (R12438, EC 1.-.-.-). Catalysed by gliotoxin/aspirochlorine/mycotoxins biosynthesis cytochrome P450 monooxygenase: TrAtP1_011795.
  L-Glutamate <=> 2-Oxoglutarate. 2 L-Glutamate + NAD+ <=> L-Glutamine + 2-Oxoglutarate + NADH + H+ (R00093, EC 1.4.1.14). Catalysed by glutamate synthase (NADH): TrAtP1_005625 (25775645).
  2-Oxoglutarate <=> (R)-2-Hydroxybutane-1,2,4-tricarboxylate. Acetyl-CoA + H2O + 2-Oxoglutarate <=> (R)-2-Hydroxybutane-1,2,4-tricarboxylate + CoA (R00271, EC 2.3.3.14). Catalysed by homocitrate synthase: TrAtP1_002614 (25783463).
  (R)-2-Hydroxybutane-1,2,4-tricarboxylate <=> (Z)-But-1-ene-1,2,4-tricarboxylate. (R)-2-Hydroxybutane-1,2,4-tricarboxylate <=> (Z)-But-1-ene-1,2,4-tricarboxylate + H2O (R03444, EC 4.2.1.-). Catalysed by homoaconitase: TrAtP1_003292 (25776110).
  2-Oxoglutarate <=> Succinyl-CoA. 2-Oxoglutarate + CoA + NAD+ <=> Succinyl-CoA + CO2 + NADH + H+ (R08549, EC 1.2.1.105). Catalysed by 2-oxoglutarate dehydrogenase E1 component: TrAtP1_012556 (25780076); dihydrolipoyl dehydrogenase: TrAtP1_008063; 2-oxoglutarate dehydrogenase E2 component (dihydrolipoamide succinyltransferase): TrAtP1_008061 (25781608).
  L-Glutamate <=> L-Glutamyl 5-phosphate. ATP + L-Glutamate <=> ADP + L-Glutamyl 5-phosphate (R00239, EC 2.7.2.11). Catalysed by glutamate 5-kinase: TrAtP1_000625 (25780053).
  L-Glutamate <=> N-Acetyl-L-glutamate. Acetyl-CoA + L-Glutamate <=> CoA + N-Acetyl-L-glutamate (R00259, EC 2.3.1.1). Catalysed by amino-acid N-acetyltransferase: TrAtP1_005863 (25784550); glutamate N-acetyltransferase / amino-acid N-acetyltransferase: TrAtP1_011767 (25780037).
  N-Acetyl-L-glutamate <=> N-Acetyl-L-glutamate 5-phosphate. ATP + N-Acetyl-L-glutamate <=> ADP + N-Acetyl-L-glutamate 5-phosphate (R02649, EC 2.7.2.8). Catalysed by N-acetyl-gamma-glutamyl-phosphate reductase / acetylglutamate kinase: TrAtP1_006910 (25782459), TrAtP1_007985 (25785019).
  Uroporphyrinogen I <=> Coproporphyrinogen I. Uroporphyrinogen I <=> Coproporphyrinogen I + 4 CO2 (R04972, EC 4.1.1.37). Catalysed by uroporphyrinogen decarboxylase: TrAtP1_007998.
  Coproporphyrinogen III <=> Coproporphyrin III. Coproporphyrinogen III + 3 Oxygen <=> Coproporphyrin III + 3 Hydrogen peroxide (R04178, EC 1.3.3.15). Catalysed by protoporphyrinogen/coproporphyrinogen III oxidase: TrAtP1_003967.
  Heme <=> Heme O. Heme + H2O + trans,trans-Farnesyl diphosphate <=> Heme O + Diphosphate (R07411, EC 2.5.1.141). Catalysed by heme o synthase: TrAtP1_006153 (25782336).
  Heme O <=> Heme A. Heme O + H2O + 2 Acceptor <=> Heme A + 2 Reduced acceptor (R07412, EC 1.17.99.9). Catalysed by heme a synthase: TrAtP1_008872 (25775548).
  3-Phospho-D-glycerate <=> 3-Phospho-D-glyceroyl phosphate. ATP + 3-Phospho-D-glycerate <=> ADP + 3-Phospho-D-glyceroyl phosphate (R01512, EC 2.7.2.3). Catalysed by phosphoglycerate kinase: TrAtP1_003155 (25775838).
  3-Phospho-D-glycerate <=> 3-Phosphonooxypyruvate. 3-Phospho-D-glycerate + NAD+ <=> 3-Phosphonooxypyruvate + NADH + H+ (R01513, EC 1.1.1.95). Catalysed by D-3-phosphoglycerate dehydrogenase / 2-oxoglutarate reductase: TrAtP1_000938 (25777730), TrAtP1_010995 (25780839).
  L-Serine <=> Pyruvate. L-Serine <=> Pyruvate + Ammonia (R00220, EC 4.3.1.17, 4.3.1.19). Catalysed by threonine dehydratase: TrAtP1_005969 (25776184), TrAtP1_000161 (25780928); L-serine/L-threonine ammonia-lyase: TrAtP1_011162 (25776431).
  L-Serine <=> O-Phospho-L-serine. O-Phospho-L-serine + H2O <=> L-Serine + Orthophosphate (R00582, EC 3.1.3.3). Catalysed by phosphoserine phosphatase: TrAtP1_012837 (25777870).
  O-Phospho-L-serine <=> 3-Phosphonooxypyruvate. O-Phospho-L-serine + 2-Oxoglutarate <=> 3-Phosphonooxypyruvate + L-Glutamate (R04173, EC 2.6.1.52). Catalysed by phosphoserine aminotransferase: TrAtP1_011448 (25775894).
  L-Serine <=> L-Cysteine. L-Serine + Hydrogen sulfide <=> L-Cysteine + H2O (R00891, EC 4.2.1.22). Catalysed by cystathionine beta-synthase: TrAtP1_005111 (25775430).
  L-Serine <=> L-Cystathionine. L-Serine + L-Homocysteine <=> L-Cystathionine + H2O (R01290, EC 4.2.1.22). Catalysed by cystathionine beta-synthase: TrAtP1_005111.
  L-Cystathionine <=> L-Cysteine. L-Cystathionine + H2O <=> L-Cysteine + Ammonia + 2-Oxobutanoate (R01001, EC 4.4.1.1). Catalysed by cystathionine gamma-lyase: TrAtP1_003558 (25781549).
  L-Cystathionine <=> L-Homocysteine. L-Cystathionine + H2O <=> L-Homocysteine + Ammonia + Pyruvate (R01286, EC 4.4.1.13). Catalysed by cysteine-S-conjugate beta-lyase: TrAtP1_001104 (25781114).
  2-Oxo-5-methylthiopentanoic acid <=> Homomethionine. 2-Oxo-5-methylthiopentanoic acid + L-Amino acid <=> Homomethionine + 2-Oxo acid (R08622, EC 2.6.1.-). Catalysed by branched-chain amino acid aminotransferase: TrAtP1_007622, TrAtP1_007096, TrAtP1_007675, TrAtP1_011794, TrAtP1_013250.
  L-Homocysteine <=> L-Methionine. 5-Methyltetrahydropteroyltri-L-glutamate + L-Homocysteine <=> Tetrahydropteroyltri-L-glutamate + L-Methionine (R04405, EC 2.1.1.14). Catalysed by 5-methyltetrahydropteroyltriglutamate--homocysteine methyltransferase: TrAtP1_004064 (25775460).
  L-Homocysteine <=> L-Methionine. S-Methyl-L-methionine + L-Homocysteine <=> 2 L-Methionine (R11063, EC 2.1.1.10). Catalysed by homocysteine S-methyltransferase: TrAtP1_012963 (25780194).
  2-Phospho-D-glycerate <=> Phosphoenolpyruvate. 2-Phospho-D-glycerate <=> Phosphoenolpyruvate + H2O (R00658, EC 4.2.1.11). Catalysed by enolase 1/2/3: TrAtP1_002624 (25780341), TrAtP1_007983 (25780767).
  2-Phospho-D-glycerate <=> 3-Phospho-D-glycerate (R01518, EC 5.4.2.12). Catalysed by 2,3-bisphosphoglycerate-independent phosphoglycerate mutase: TrAtP1_008387 (25781659).
  Ammonia <=> L-Glutamine. L-Glutamine + H2O <=> L-Glutamate + Ammonia (R00256, EC 6.3.5.5). Catalysed by carbamoyl-phosphate synthase large subunit: TrAtP1_003489; carbamoyl-phosphate synthase small subunit: TrAtP1_001220; carbamoyl-phosphate synthase / aspartate carbamoyltransferase: TrAtP1_001361.
  L-Proline <=> (S)-1-Pyrroline-5-carboxylate. L-Proline + NAD+ <=> (S)-1-Pyrroline-5-carboxylate + NADH + H+ (R01248, EC 1.5.1.2). Catalysed by pyrroline-5-carboxylate reductase: TrAtP1_004630 (25775438), TrAtP1_007259 (25780668).
  L-Proline <=> (S)-1-Pyrroline-5-carboxylate. L-Proline + NADP+ <=> (S)-1-Pyrroline-5-carboxylate + NADPH + H+ (R01251, EC 1.5.1.2). Catalysed by pyrroline-5-carboxylate reductase: TrAtP1_004630, TrAtP1_007259.
  ATP + Glycerol <=> ADP + sn-Glycerol 3-phosphate (R00847, EC 2.7.1.30). Catalysed by glycerol kinase: TrAtP1_003111 (25784249).
  Links sn-Glycerol 3-phosphate and Glycerol. sn-Glycerol 3-phosphate + H2O <=> Glycerol + Orthophosphate (R00841, EC 3.1.3.21). Catalysed by glycerol-1-phosphatase: TrAtP1_004287 (25778625).
  ATP + Glycerone <=> ADP + Glycerone phosphate (R01011, EC 2.7.1.29). Catalysed by triose/dihydroxyacetone kinase / FAD-AMP lyase (cyclizing): TrAtP1_011340 (25783807), TrAtP1_003042 (25786124).
  ADP <=> ATP. ATP + H2O <=> ADP + Orthophosphate (R00086, EC 3.6.1.5). Catalysed by Golgi apyrase: TrAtP1_005844 (25780146).
  Links 1-Acylglycerol and Glycerol. 1-Acylglycerol + H2O <=> Glycerol + Fatty acid (R01351, EC 3.1.1.23). Catalysed by acylglycerol lipase: TrAtP1_010964 (25775763), TrAtP1_010570 (25779553); acylglycerol lipase: TrAtP1_011314 (25785834).
  Links D-Glyceraldehyde and D-Glycerate. D-Glyceraldehyde + NAD+ + H2O <=> D-Glycerate + NADH + H+ (R01752, EC 1.2.1.3). Catalysed by aldehyde dehydrogenase (NAD+): TrAtP1_012050, TrAtP1_010527, TrAtP1_005700, TrAtP1_004868, TrAtP1_000002, TrAtP1_005221.
  Links Triacylglycerol and 1,2-Diacyl-sn-glycerol. Triacylglycerol + H2O <=> 1,2-Diacyl-sn-glycerol + Fatty acid (R02250, EC 3.1.1.3). Catalysed by triacylglycerol lipase: TrAtP1_003664 (25777947); TAG lipase / steryl ester hydrolase / phospholipase A2 / LPA acyltransferase: TrAtP1_006165 (25776889); TAG lipase / lysophosphatidylethanolamine acyltransferase: TrAtP1_000797 (25779530); lipase ATG15: TrAtP1_009692 (25780975).
  1,2-Diacyl-sn-glycerol <=> Phosphatidate. Phosphatidate + H2O <=> 1,2-Diacyl-sn-glycerol + Orthophosphate (R02239, EC 3.1.3.4). Catalysed by phosphatidate phosphatase LPIN: TrAtP1_006516 (25786274); diacylglycerol diphosphate phosphatase / phosphatidate phosphatase: TrAtP1_002774 (25786149).
  CDP-diacylglycerol <=> Phosphatidylserine. CDP-diacylglycerol + L-Serine <=> CMP + Phosphatidylserine (R01800, EC 2.7.8.8). Catalysed by CDP-diacylglycerol---serine O-phosphatidyltransferase: TrAtP1_008091 (25776043).
  Phosphatidylserine <=> Phosphatidylethanolamine. Phosphatidylserine <=> Phosphatidylethanolamine + CO2 (R02055, EC 4.1.1.65). Catalysed by phosphatidylserine decarboxylase: TrAtP1_011945 (25775861), TrAtP1_003678 (25776095), TrAtP1_010938 (25776383), TrAtP1_012686 (25777859).
  Phosphatidylethanolamine <=> Phosphatidate. Phosphatidylethanolamine + H2O <=> Ethanolamine + Phosphatidate (R02051, EC 3.1.4.4). Catalysed by phospholipase D1/2: TrAtP1_003430 (25778520), TrAtP1_001759 (25783519).
  Phosphatidate <=> CDP-diacylglycerol. CTP + Phosphatidate <=> Diphosphate + CDP-diacylglycerol (R01799, EC 2.7.7.41). Catalysed by phosphatidate cytidylyltransferase: TrAtP1_003018 (25784230).
  Phosphatidylcholine <=> Phosphatidate. Phosphatidylcholine + H2O <=> Phosphatidate + Choline (R01310, EC 3.1.4.4). Catalysed by phospholipase D1/2: TrAtP1_003430, TrAtP1_001759.
  Phosphatidate <=> 1-Acyl-sn-glycerol 3-phosphate. Phosphatidate + CoA <=> 1-Acyl-sn-glycerol 3-phosphate + Acyl-CoA (R02241, EC 2.3.1.51). Catalysed by lysophosphatidate acyltransferase: TrAtP1_004922 (25775119); lysophospholipid acyltransferase: TrAtP1_009796 (25779278); TAG lipase / steryl ester hydrolase / phospholipase A2 / LPA acyltransferase: TrAtP1_006165; 1-acylglycerol-3-phosphate O-acyltransferase: TrAtP1_010858 (25775361).
  Phosphatidylcholine <=> 1,2-Diacyl-sn-glycerol. Phosphatidylcholine + H2O <=> 1,2-Diacyl-sn-glycerol + Choline phosphate (R01312, EC 3.1.4.3). Catalysed by phospholipase C: TrAtP1_003121 (25781477).
  Links 1,2-Diacyl-sn-glycerol and Triacylglycerol. Phospholipid + 1,2-Diacyl-sn-glycerol <=> Lysophospholipid + Triacylglycerol (R05333, EC 2.3.1.158). Catalysed by phospholipid:diacylglycerol acyltransferase: TrAtP1_008087 (25778535).
  Links Triacylglycerol and 1,2-Diacyl-sn-glycerol. Triacylglycerol + CoA <=> 1,2-Diacyl-sn-glycerol + Acyl-CoA (R02251, EC 2.3.1.20). Catalysed by diacylglycerol O-acyltransferase 1: TrAtP1_004855 (25782171).
  1,2-Diacyl-sn-glycerol <=> Phosphatidate. CTP + 1,2-Diacyl-sn-glycerol <=> CDP + Phosphatidate (R09944, EC 2.7.1.174). Catalysed by diacylglycerol kinase (CTP): TrAtP1_004788 (25780450).
  Phosphatidylcholine <=> (9Z,12Z,15Z)-Octadecatrienoic acid. Phosphatidylcholine + H2O <=> 1-Acyl-sn-glycero-3-phosphocholine + (9Z,12Z,15Z)-Octadecatrienoic acid (R07859, EC 3.1.1.4). Catalysed by TAG lipase / steryl ester hydrolase / phospholipase A2 / LPA acyltransferase: TrAtP1_006165; cytosolic phospholipase A2: TrAtP1_001077 (25776288).
  Phosphatidylethanolamine <=> 1,2-Diacyl-sn-glycerol. Phosphatidylethanolamine + H2O <=> 1,2-Diacyl-sn-glycerol + Ethanolamine phosphate (R02052, EC 3.1.4.3). Catalysed by phospholipase C: TrAtP1_003121.
  Phosphatidylethanolamine <=> Phosphatidyl-N-methylethanolamine. S-Adenosyl-L-methionine + Phosphatidylethanolamine <=> S-Adenosyl-L-homocysteine + Phosphatidyl-N-methylethanolamine (R02056, EC 2.1.1.17). Catalysed by phosphatidylethanolamine/phosphatidyl-N-methylethanolamine N-methyltransferase: TrAtP1_008829 (25781736); phosphatidylethanolamine N-methyltransferase: TrAtP1_001559 (25779730).
  Phosphatidyl-N-methylethanolamine <=> Phosphatidyl-N-dimethylethanolamine. S-Adenosyl-L-methionine + Phosphatidyl-N-methylethanolamine <=> S-Adenosyl-L-homocysteine + Phosphatidyl-N-dimethylethanolamine (R03424, EC 2.1.1.71). Catalysed by phosphatidylethanolamine/phosphatidyl-N-methylethanolamine N-methyltransferase: TrAtP1_008829.
  Phosphatidyl-N-dimethylethanolamine <=> Phosphatidylcholine. S-Adenosyl-L-methionine + Phosphatidyl-N-dimethylethanolamine <=> S-Adenosyl-L-homocysteine + Phosphatidylcholine (R01320, EC 2.1.1.71). Catalysed by phosphatidylethanolamine/phosphatidyl-N-methylethanolamine N-methyltransferase: TrAtP1_008829.
  Phosphatidylethanolamine <=> 1,2-Diacyl-sn-glycerol. CDP-ethanolamine + 1,2-Diacyl-sn-glycerol <=> CMP + Phosphatidylethanolamine (R02057, EC 2.7.8.1). Catalysed by ethanolaminephosphotransferase: TrAtP1_001837 (25781868), TrAtP1_006672 (25782500).
  ADP <=> ATP. ATP + NDP <=> ADP + Nucleoside triphosphate (R00331, EC 2.7.4.6). Catalysed by nucleoside-diphosphate kinase: TrAtP1_011420 (25782234).
  L-Ornithine <=> L-Glutamate 5-semialdehyde. L-Ornithine + 2-Oxoglutarate <=> L-Glutamate 5-semialdehyde + L-Glutamate (R00667, EC 2.6.1.13). Catalysed by ornithine--oxo-acid transaminase: TrAtP1_012741 (25781365).
  L-Glutamate 5-semialdehyde <=> L-Glutamyl 5-phosphate. L-Glutamate 5-semialdehyde + Orthophosphate + NADP+ <=> L-Glutamyl 5-phosphate + NADPH + H+ (R03313, EC 1.2.1.41). Catalysed by glutamate-5-semialdehyde dehydrogenase: TrAtP1_000165 (25780927).
  N-Acetyl-L-glutamate 5-semialdehyde <=> N-Acetyl-L-glutamate 5-phosphate. N-Acetyl-L-glutamate 5-semialdehyde + Orthophosphate + NADP+ <=> N-Acetyl-L-glutamate 5-phosphate + NADPH + H+ (R03443, EC 1.2.1.38). Catalysed by N-acetyl-gamma-glutamyl-phosphate reductase / acetylglutamate kinase: TrAtP1_006910, TrAtP1_007985.
  L-Ornithine <=> Putrescine. L-Ornithine <=> Putrescine + CO2 (R00670, EC 4.1.1.17). Catalysed by ornithine decarboxylase: TrAtP1_011562 (25782255).
  N-Methylputrescine <=> 1-Methylpyrrolinium. N-Methylputrescine + Oxygen + H+ <=> 1-Methylpyrrolinium + Hydrogen peroxide + Ammonia (R04027, EC 1.4.3.21). Catalysed by primary-amine oxidase: TrAtP1_002255, TrAtP1_007046, TrAtP1_012926.
  S-Adenosylmethioninamine + Putrescine <=> Spermidine. S-Adenosylmethioninamine + Putrescine <=> 5'-Methylthioadenosine + Spermidine (R01920, EC 2.5.1.16). Catalysed by spermidine synthase: TrAtP1_004024 (25782021).
  sn-Glycerol 3-phosphate <=> Glycerone phosphate. sn-Glycerol 3-phosphate + NAD+ <=> Glycerone phosphate + NADH + H+ (R00842, EC 1.1.1.8). Catalysed by glycerol-3-phosphate dehydrogenase (NAD+): TrAtP1_007505 (25780697).
  sn-Glycerol 3-phosphate <=> Glycerone phosphate. sn-Glycerol 3-phosphate + FAD <=> Glycerone phosphate + FADH2 (R00848, EC 1.1.5.3). Catalysed by glycerol-3-phosphate dehydrogenase: TrAtP1_003114 (25785476).
